2702.180 (emmamglass/Gardnerella_Pangenome): Arginine and proline metabolism
Organism: Gardnerella vaginalis
15 reactions and 12 genes.
The model file names no subsystems; reactions are grouped by the subsystem or pathway that their identifiers have in BiGG, VMH, KEGG or MetaCyc, so a group may be only a fragment of its pathway.
Gene identifiers with a prefix, such as frf:LO80_03075, appear to be sequence matches in KEGG and can belong to other species.

1. Acetyl-Coa:Putrescine N-Acetyltransferase, EC 2.3.1.57
   Putrescine + Acetyl-CoA → N-Acetylputrescine + CoA + H+  (cytosol)
   Genes: frf:LO80_03075

2. 4-Guanidinobutanamide amidohydrolase, EC 3.5.1.4
   4-Guanidinobutanamide + H2O → 4-Guanidinobutanoate + NH3  (cytosol)
   Genes: lagg:B0E33_10030 or vei:Veis_0353

3. L-erythro-4-Hydroxyglutamate:2-oxoglutarate aminotransferase, EC 2.6.1.1, 2.6.1.23
   (2S,4R)-2-amino-4-hydroxypentanedioate + 2-Oxoglutarate ⇌ (2R)-2-hydroxy-4-oxopentanedioate + L-Glutamate  (cytosol)
   Genes: gvg:HMPREF0421_20325

4. Amino-Acid N-Acetyltransferase, EC 2.3.1.1
   Acetyl-CoA + L-Glutamate → N-Acetyl-L-glutamate + CoA + H+  (cytosol)
   Genes: cig:E7741_00380

5. ATP-L-glutamate 5-phosphotransferase, EC 2.7.2.11
   ATP + L-Glutamate ⇌ L-Glutamyl 5-phosphate + ADP  (cytosol)
   Genes: gvh:HMPREF9231_1231

6. Glutamate-5-Semialdehyde Dehydrogenase, Glyoxysome, EC 1.2.1.41
   NADPH + H+ + L-Glutamyl 5-phosphate → L-Glutamate5-semialdehyde + NADP + Phosphate  (cytosol)
   Genes: gvg:HMPREF0421_20864

7. rxn05124, EC 1.4.3.-, 1.4.3.M3
   gamma-L-Glutamylputrescine + H2O + O2 → gamma-glutamyl-gamma-butyraldehyde + H2O2 + NH3  (cytosol)
   Genes: bac:BamMC406_5161

8. HPROa, EC 1.5.1.2
   trans-4-Hydroxy-L-proline + NAD ⇌ 3-Hydroxy-L-1-pyrroline-5-carboxylate + NADH + 2 H+  (cytosol)
   Genes: gvh:HMPREF9231_0861

9. L-hydroxyproline dehydrogenase (NADP), EC 1.5.1.2
   NADP + trans-4-Hydroxy-L-proline ⇌ NADPH + 2 H+ + 3-Hydroxy-L-1-pyrroline-5-carboxylate  (cytosol)
   Genes: gvh:HMPREF9231_0861

10. Canavanase, EC 3.5.3.1
   H2O + L-Arginine ⇌ Ornithine + Urea  (cytosol)

11. L-Ornithine Ammonia-Lyase (Cyclizing; L-Proline-Forming), EC 4.3.1.12
   Ornithine → L-Proline + NH3  (cytosol)
   Genes: car:cauri_1343

12. rxn05776, EC 3.4.11.5
   L-Proline → H2O  (cytosol)
   Genes: rsa:RSal33209_1811

13. Proline Racemase, EC 5.1.1.4
   L-Proline → D-Proline  (cytosol)
   Genes: hdi:HDIA_0807

14. 1-pyrroline-5-carboxylate reductase, EC 1.5.1.2
   NADP + L-Proline ⇌ 1-Pyrroline-5-carboxylate + NADPH + 2 H+  (cytosol)
   Genes: gvh:HMPREF9231_0861

15. 1-pyrroline-5-carboxylate reductase, EC 1.5.1.2
   NAD + L-Proline ⇌ NADH + 2 H+ + 1-Pyrroline-5-carboxylate  (cytosol)
   Genes: gvh:HMPREF9231_0861